One subsystem of Lactobacillus salivarius strain KLW007 (Tjmoutinho/Lactobacillus), a genome-scale metabolic model of Ligilactobacillus salivarius: 4 reactions and 3 genes.
The model file names no subsystems; reactions are grouped by the subsystem or pathway that their identifiers have in BiGG, VMH, KEGG or MetaCyc, so a group may be only a fragment of its pathway.

1. Palmitoyl-CoA:retinol O-acyltransferase, EC 2.3.1.76
   Palmitoyl-CoA + Retinol <=> CoA + Retinol palmitate  (cytosol)
   Genes: 1624__SBML_DOTaSBML_DOT__peg_._1449

2. Acyl-CoA:retinol O-acyltransferase, EC 2.3.1.76
   Retinol + Acyl-CoA <=> CoA + H+ + Retinyl ester  (cytosol)
   Genes: 1624__SBML_DOTaSBML_DOT__peg_._1449

3. Retinol:NAD+ oxidoreductase, EC 1.1.1.1, 1.1.1.105
   NAD + Retinol <=> NADH + H+ + Retinal  (cytosol)
   Genes: 1624__SBML_DOTaSBML_DOT__peg_._1042 or 1624__SBML_DOTaSBML_DOT__peg_._1849

4. Palmitoyl-CoA:retinol O-acyltransferase, EC 2.3.1.76
   Palmitoyl-CoA + 11-cis-Retinol <=> CoA + 11-cis-Retinyl palmitate  (cytosol)
   Genes: 1624__SBML_DOTaSBML_DOT__peg_._1449

Genes: 1624__SBML_DOTaSBML_DOT__peg_._1449, 1624__SBML_DOTaSBML_DOT__peg_._1042, 1624__SBML_DOTaSBML_DOT__peg_._1849

Subsystem: Retinol metabolism